Pyruvate metabolism in Ehrlichia chaffeensis str. Osceola
Subsystem of 1249654.3 (emmamglass/Bacterial_Pathogens_GENRE_Database), a genome-scale metabolic model of Ehrlichia chaffeensis str. Osceola. It holds 3 reactions and 3 genes.
The model file names no subsystems; reactions are grouped by the subsystem or pathway that their identifiers have in BiGG, VMH, KEGG or MetaCyc, so a group may be only a fragment of its pathway.
The model names genes by KEGG entries, such as ech:ECH_0175. These are probably homologs, not this organism's own genes.

1. Malate Dehydrogenase (Oxaloacetate Decarboxylating) (Nadp+), EC 1.1.1.40
   L-Malate + NADP <=> NADPH + CO2 + Pyruvate  (cytosol)
   Genes: ech:ECH_0175

2. Ppdk, EC 2.7.9.1
   ATP + Phosphate + Pyruvate => PPi + AMP + Phosphoenolpyruvate + 2 H+  (cytosol)
   Genes: ech:ECH_0330

3. Glyoxalase Ii, EC 3.1.2.6
   (R)-S-Lactoylglutathione + H2O <=> D-Lactate + GSH + H+  (cytosol)
   Genes: haxi:HAALTHF_35130n

Genes: ech:ECH_0175, haxi:HAALTHF_35130n, ech:ECH_0330